Chondroitin sulfate degradation in an organism or community that the file does not name
Subsystem of iCHO3K_cho_generic_unblocked (LewisLabUCSD/iCHO3K), a genome-scale metabolic model of an organism or community that the file does not name. It holds 44 reactions and 13 genes.
The model file names no subsystems; reactions are grouped by the subsystem or pathway that their identifiers have in BiGG, VMH, KEGG or MetaCyc, so a group may be only a fragment of its pathway.

reaction | equation | compartment | EC | gene rule | PMID
chondroitin sulfate A proteoglycan protease, lysosome (endosome) | chondroitin sulfate a (galnac4s-glca) proteoglycan + h2o => protein-linked serine residue (glycosaminoglycan attachment site) + chondroitin sulfate a (galnac4s-glca), free chain | lysosome | - | 100752718 | -
Beta-N-Acetylhexosaminidase A, Lysosomal | chondroitin sulfate a (galnac4s-glca), free chain + 2 h2o => n-acetyl-d-galactosamine + chondroitin sulfate a (galnac4s-glca), degradation product 2 + proton + sulfate | lysosome | - | 100750552 or (100750552 and 100756663 and 100756951 and 100766960) | -
beta-glucuronidase, lysosomal | chondroitin sulfate a (galnac4s-glca), degradation product 2 + h2o => chondroitin sulfate a (galnac4s-glca), degradation product 3 + d-glucuronate | lysosome | - | 100757362 | -
N-acetylgalactosamine-4-sulfatase, lysosomal | chondroitin sulfate a (galnac4s-glca), degradation product 3 + h2o <=> chondroitin sulfate a (galnac4s-glca), degradation product 4 + proton + sulfate | lysosome | - | 100759794 | -
beta-N-acetylhexosaminidase, lysosomal | chondroitin sulfate a (galnac4s-glca), degradation product 4 + h2o => n-acetyl-d-galactosamine + chondroitin sulfate a (galnac4s-glca), degradation product 5 | lysosome | - | 100750552 or (100750552 and 100756663 and 100756951 and 100766960) | -
degradation of proteoglycan linkage region, lysosomal | chondroitin sulfate a (galnac4s-glca), degradation product 5 + 4 h2o => 2 d-galactose + d-glucuronate + proton + sulfate + aldehydo-d-xylose | lysosome | - | - | -
N-acetylgalactosamine-4-sulfatase, lysosomal | chondroitin sulfate a (galnac4s-glca), free chain + h2o <=> chondroitin sulfate a (galnac4s-glca), degradation product 1 + proton + sulfate | lysosome | - | 100759794 | -
beta-N-acetylhexosaminidase, lysosomal | chondroitin sulfate a (galnac4s-glca), degradation product 1 + h2o => n-acetyl-d-galactosamine + chondroitin sulfate a (galnac4s-glca), degradation product 2 | lysosome | - | 100750552 or (100750552 and 100756663 and 100756951 and 100766960) | -
N-acetylgalactosamine-4-sulfatase, lysosomal | chondroitin sulfate b / dermatan sulfate (idoa2s-galnac4s), free chain + h2o <=> chondroitin sulfate b / dermatan sulfate (idoa2s-galnac4s), degradation product 1 + proton + sulfate | lysosome | - | 100759794 | -
beta-N-acetylhexosaminidase, lysosomal | chondroitin sulfate b / dermatan sulfate (idoa2s-galnac4s), degradation product 1 + h2o => n-acetyl-d-galactosamine + chondroitin sulfate b / dermatan sulfate (idoa2s-galnac4s), degradation product 2 | lysosome | - | 100750552 or (100750552 and 100756663 and 100756951 and 100766960) | -
iduronate-2-sulfatase, lysosomal | chondroitin sulfate b / dermatan sulfate (idoa2s-galnac4s), degradation product 2 + h2o => chondroitin sulfate b / dermatan sulfate (idoa2s-galnac4s), degradation product 3 + proton + sulfate | lysosome | - | 100763345 | -
alpha-L-iduronidase, lysosomal | chondroitin sulfate b / dermatan sulfate (idoa2s-galnac4s), degradation product 3 + h2o => chondroitin sulfate a (galnac4s-glca), degradation product 3 + l-iduronate | lysosome | - | 100767663 | -
N-acetylgalactosamine-4-sulfatase, lysosomal | chondroitin sulfate e (galnac4,6dis-glca), free chain + h2o <=> chondroitin sulfate e (galnac4,6dis-glca), degradation product 1 + proton + sulfate | lysosome | - | 100759794 | -
N-acetylgalactosamine-6-sulfatase, lysosomal | chondroitin sulfate e (galnac4,6dis-glca), degradation product 1 + h2o <=> chondroitin sulfate e (galnac4,6dis-glca), degradation product 2 + proton + sulfate | lysosome | - | 100772055 and 100767446 and 100753973 and 100689373 | -
beta-N-acetylhexosaminidase, lysosomal | chondroitin sulfate e (galnac4,6dis-glca), degradation product 2 + h2o => n-acetyl-d-galactosamine + chondroitin sulfate e (galnac4,6dis-glca), degradation product 3 | lysosome | - | 100750552 or (100750552 and 100756663 and 100756951 and 100766960) | -
beta-glucuronidase, lysosomal | chondroitin sulfate e (galnac4,6dis-glca), degradation product 3 + h2o => chondroitin sulfate e (galnac4,6dis-glca), degradation product 4 + d-glucuronate | lysosome | - | 100757362 | -
Beta-N-Acetylhexosaminidase A, Lysosomal | chondroitin sulfate e (galnac4,6dis-glca), degradation product 4 + 3 h2o => n-acetyl-d-galactosamine + chondroitin sulfate e (galnac4,6dis-glca), degradation product 7 + 2 proton + 2 sulfate | lysosome | - | 100750552 or (100750552 and 100756663 and 100756951 and 100766960) | -
degradation of proteoglycan linkage region, lysosomal | chondroitin sulfate e (galnac4,6dis-glca), degradation product 7 + 5 h2o => 2 d-galactose + d-glucuronate + 2 proton + 2 sulfate + aldehydo-d-xylose | lysosome | - | - | -
N-acetylgalactosamine-4-sulfatase, lysosomal | chondroitin sulfate e (galnac4,6dis-glca), degradation product 4 + h2o <=> chondroitin sulfate e (galnac4,6dis-glca), degradation product 5 + proton + sulfate | lysosome | - | 100759794 | -
N-acetylgalactosamine-6-sulfatase, lysosomal | chondroitin sulfate e (galnac4,6dis-glca), degradation product 5 + h2o <=> chondroitin sulfate e (galnac4,6dis-glca), degradation product 6 + proton + sulfate | lysosome | - | 100772055 and 100767446 and 100753973 and 100689373 | -
beta-N-acetylhexosaminidase, lysosomal | chondroitin sulfate e (galnac4,6dis-glca), degradation product 6 + h2o => n-acetyl-d-galactosamine + chondroitin sulfate e (galnac4,6dis-glca), degradation product 7 | lysosome | - | 100750552 or (100750552 and 100756663 and 100756951 and 100766960) | -
N-acetylgalactosamine-6-sulfatase, lysosomal | chondroitin sulfate c (galnac6s-glca), free chain + h2o <=> chondroitin sulfate c (galnac6s-glca), degradation product 1 + proton + sulfate | lysosome | - | 100772055 and 100767446 and 100753973 and 100689373 | -
beta-N-acetylhexosaminidase, lysosomal | chondroitin sulfate c (galnac6s-glca), degradation product 1 + h2o => n-acetyl-d-galactosamine + chondroitin sulfate c (galnac6s-glca), degradation product 2 | lysosome | - | 100750552 or (100750552 and 100756663 and 100756951 and 100766960) | -
beta-glucuronidase, lysosomal | chondroitin sulfate c (galnac6s-glca), degradation product 2 + h2o => chondroitin sulfate c (galnac6s-glca), degradation product 3 + d-glucuronate | lysosome | - | 100757362 | -
Beta-N-Acetylhexosaminidase A, Lysosomal | chondroitin sulfate c (galnac6s-glca), degradation product 3 + 2 h2o => n-acetyl-d-galactosamine + chondroitin sulfate c (galnac6s-glca), degradation product 5 + proton + sulfate | lysosome | - | 100750552 or (100750552 and 100756663 and 100756951 and 100766960) | -
degradation of proteoglycan linkage region, lysosomal | chondroitin sulfate c (galnac6s-glca), degradation product 5 + 4 h2o => 2 d-galactose + d-glucuronate + proton + sulfate + aldehydo-d-xylose | lysosome | - | - | -
N-acetylgalactosamine-6-sulfatase, lysosomal | chondroitin sulfate c (galnac6s-glca), degradation product 3 + h2o <=> chondroitin sulfate c (galnac6s-glca), degradation product 4 + proton + sulfate | lysosome | - | 100772055 and 100767446 and 100753973 and 100689373 | -
beta-N-acetylhexosaminidase, lysosomal | chondroitin sulfate c (galnac6s-glca), degradation product 4 + h2o => n-acetyl-d-galactosamine + chondroitin sulfate c (galnac6s-glca), degradation product 5 | lysosome | - | 100750552 or (100750552 and 100756663 and 100756951 and 100766960) | -
N-acetylgalactosamine-6-sulfatase, lysosomal | chondroitin sulfate d (glcnac6s-glca2s), free chain + h2o <=> chondroitin sulfate d (glcnac6s-glca2s), degradation product 1 + proton + sulfate | lysosome | - | 100772055 and 100767446 and 100753973 and 100689373 | -
beta-N-acetylhexosaminidase, lysosomal | chondroitin sulfate d (glcnac6s-glca2s), degradation product 1 + h2o => n-acetyl-d-galactosamine + chondroitin sulfate d (glcnac6s-glca2s), degradation product 2 | lysosome | - | 100750552 or (100750552 and 100756663 and 100756951 and 100766960) | -
glucuronate-2-sulfatase, lysosomal | chondroitin sulfate d (glcnac6s-glca2s), degradation product 2 + h2o => chondroitin sulfate d (glcnac6s-glca2s), degradation product 3 + proton + sulfate | lysosome | - | - | -
beta-glucuronidase, lysosomal | chondroitin sulfate d (glcnac6s-glca2s), degradation product 3 + h2o => chondroitin sulfate d (glcnac6s-glca2s), degradation product 4 + d-glucuronate | lysosome | - | 100757362 | -
Beta-N-Acetylhexosaminidase A, Lysosomal | chondroitin sulfate d (glcnac6s-glca2s), degradation product 4 + 2 h2o => n-acetyl-d-galactosamine + chondroitin sulfate d (glcnac6s-glca2s), degradation product 6 + proton + sulfate | lysosome | - | 100750552 or (100750552 and 100756663 and 100756951 and 100766960) | -
glucuronate-2-sulfatase, lysosomal | chondroitin sulfate d (glcnac6s-glca2s), degradation product 6 + h2o => chondroitin sulfate c (galnac6s-glca), degradation product 5 + proton + sulfate | lysosome | - | - | -
N-acetylgalactosamine-6-sulfatase, lysosomal | chondroitin sulfate d (glcnac6s-glca2s), degradation product 4 + h2o <=> chondroitin sulfate d (glcnac6s-glca2s), degradation product 5 + proton + sulfate | lysosome | - | 100772055 and 100767446 and 100753973 and 100689373 | -
beta-N-acetylhexosaminidase, lysosomal | chondroitin sulfate d (glcnac6s-glca2s), degradation product 5 + h2o => n-acetyl-d-galactosamine + chondroitin sulfate d (glcnac6s-glca2s), degradation product 6 | lysosome | - | 100750552 or (100750552 and 100756663 and 100756951 and 100766960) | -
chondroitin sulfate B proteoglycan protease, lysosome (endosome) | chondroitin sulfate b / dermatan sulfate (idoa2s-galnac4s) proteoglycan + h2o => protein-linked serine residue (glycosaminoglycan attachment site) + chondroitin sulfate b / dermatan sulfate (idoa2s-galnac4s), free chain | lysosome | - | 100752718 | -
Beta-N-Acetylhexosaminidase A, Lysosomal | chondroitin sulfate b / dermatan sulfate (idoa2s-galnac4s), free chain + 2 h2o => n-acetyl-d-galactosamine + chondroitin sulfate b / dermatan sulfate (idoa2s-galnac4s), degradation product 2 + proton + sulfate | lysosome | - | 100750552 or (100750552 and 100756663 and 100756951 and 100766960) | -
chondroitin sulfate C proteoglycan protease, lysosome (endosome) | chondroitin sulfate c (galnac6s-glca) proteoglycan + h2o => protein-linked serine residue (glycosaminoglycan attachment site) + chondroitin sulfate c (galnac6s-glca), free chain | lysosome | - | 100752718 | -
Beta-N-Acetylhexosaminidase A, Lysosomal | chondroitin sulfate c (galnac6s-glca), free chain + 2 h2o => n-acetyl-d-galactosamine + chondroitin sulfate c (galnac6s-glca), degradation product 2 + proton + sulfate | lysosome | - | 100750552 or (100750552 and 100756663 and 100756951 and 100766960) | -
chondroitin sulfate D proteoglycan protease, lysosome (endosome) | chondroitin sulfate d (glcnac6s-glca2s) proteoglycan + h2o => protein-linked serine residue (glycosaminoglycan attachment site) + chondroitin sulfate d (glcnac6s-glca2s), free chain | lysosome | - | 100752718 | -
Beta-N-Acetylhexosaminidase A, Lysosomal | chondroitin sulfate d (glcnac6s-glca2s), free chain + 2 h2o => n-acetyl-d-galactosamine + chondroitin sulfate d (glcnac6s-glca2s), degradation product 2 + proton + sulfate | lysosome | - | 100750552 or (100750552 and 100756663 and 100756951 and 100766960) | -
chondroitin sulfate E proteoglycan protease, lysosome (endosome) | chondroitin sulfate e (galnac4,6dis-glca) proteoglycan + h2o => protein-linked serine residue (glycosaminoglycan attachment site) + chondroitin sulfate e (galnac4,6dis-glca), free chain | lysosome | - | 100752718 | -
Beta-N-Acetylhexosaminidase A, Lysosomal | chondroitin sulfate e (galnac4,6dis-glca), free chain + 3 h2o => n-acetyl-d-galactosamine + chondroitin sulfate e (galnac4,6dis-glca), degradation product 3 + 2 proton + 2 sulfate | lysosome | - | 100750552 or (100750552 and 100756663 and 100756951 and 100766960) | -